Isoprenoid Biosynthesis in Escherichia coli K-12
Subsystem of Escherichia coli K12 SEED model (ModelSEED/ProjectNotebooks), a genome-scale metabolic model of Escherichia coli K-12. It holds 5 reactions and 4 genes.

1. MECDPDH
   NADH + H+ + 2-C-methyl-D-erythritol2-4-cyclodiphosphate => H2O + NAD + 1-Hydroxy-2-methyl-2-butenyl 4-diphosphate  (cytosol)
   Genes: peg.2485

2. 1-hydroxy-2-methyl-2-(E)-butenyl 4-diphosphate reductase (ipdp), EC 1.17.1.2
   NADH + H+ + 1-Hydroxy-2-methyl-2-butenyl 4-diphosphate => H2O + NAD + Isopentenyldiphosphate  (cytosol)
   Genes: peg.29

3. Geranyl-diphosphate:isopentenyl-diphosphate geranyltrans-transferase, EC 2.5.1.1
   Isopentenyldiphosphate + Geranyldiphosphate => PPi + Farnesyldiphosphate  (cytosol)
   Genes: peg.3130 and peg.418

4. Dimethylallyl-diphosphate:isopentenyl-diphosphate, EC 2.5.1.1
   Isopentenyldiphosphate + DMAPP => PPi + Geranyldiphosphate  (cytosol)
   Genes: peg.3130 and peg.418

5. 1-hydroxy-2-methyl-2-(E)-butenyl 4-diphosphate reductase (dmpp), EC 1.17.1.2
   NADH + H+ + 1-Hydroxy-2-methyl-2-butenyl 4-diphosphate => H2O + NAD + DMAPP  (cytosol)
   Genes: peg.29

Genes: peg.29, peg.2485, peg.3130, peg.418